AGORA2 Lysinibacillus sphaericus C3 41: Nitrogen metabolism
Organism: Lysinibacillus sphaericus C3 41
3 reactions and 2 genes.
Reactions are grouped by the subsystem they have in other AGORA2 strains.

- Nicotinamide adenine dinucleotide - reduced + 2 Nitric oxide + 2 O2 => proton + Nicotinamide adenine dinucleotide + 2 Nitrate in the cytoplasm. nitric oxide dioxygenase (EC 1.14.12.17), encoded by g.1506.peg.3360.
- proton + Nicotinamide adenine dinucleotide phosphate - reduced + Nitrate => Water + Nicotinamide adenine dinucleotide phosphate + Nitrite in the cytoplasm. nitrate reductase NADPH (EC 1.7.1.3), encoded by g.1506.peg.4733.
- Nicotinamide adenine dinucleotide phosphate - reduced + 2 Nitric oxide + 2 O2 => proton + Nicotinamide adenine dinucleotide phosphate + 2 Nitrate in the cytoplasm. nitric oxide dioxygenase (EC 1.14.12.17), encoded by g.1506.peg.3360.